# De Novo Triacylglycerol Biosynthesis TG(15:0/18:1(9Z)/18:2(9Z,12Z)) (SMP0095916, PW096939)

Organism: Drosophila melanogaster
Category: Metabolic

## Reactions and transport
1. NADH + Dihydroxyacetone phosphate + Hydrogen Ion => NAD + Glycerol 3-phosphate; enzyme: Glycerol-3-phosphate dehydrogenase [NAD(+)], cytoplasmic (Gpdh)
2. Pentadecanoyl-CoA + Glycerol 3-phosphate => Coenzyme A + LPA(15:0/0:0); enzyme: BcDNA.GH07066 (mino)
3. Transport: LPA(15:0/0:0) [Mitochondrial Outer Membrane] => LPA(15:0/0:0) [Endoplasmic Reticulum Membrane]
4. Oleoyl-CoA + LPA(15:0/0:0) => Coenzyme A + PA(15:0/18:1(9Z)); enzyme: 1-acyl-sn-glycerol-3-phosphate acyltransferase (Agpat1)
5. Water + PA(15:0/18:1(9Z)) => DG(15:0/18:1(9Z)/0:0) + Phosphate; enzyme: Phosphatidate phosphatase (wun)
6. DG(15:0/18:1(9Z)/0:0) + Linoleoyl-CoA => Coenzyme A + TG(15:0/18:1(9Z)/18:2(9Z,12Z))[iso6]; enzyme: O-acyltransferase (CG8112)

## Linked pathways
Glycolysis via Dihydroxyacetone phosphate

## Proteins
Putative phosphatidate phosphatase (wun, Q9V576); BcDNA.GH07066 (mino, Q9Y137); O-acyltransferase (CG8112, Q8MYW9); 1-acyl-sn-glycerol-3-phosphate acyltransferase (Agpat1, Q9VYJ4); Glycerol-3-phosphate dehydrogenase [NAD(+)], cytoplasmic (Gpdh, Q9VML0)

## Metabolites
Coenzyme A; DG(15:0/18:1(9Z)/0:0); Dihydroxyacetone phosphate; Glycerol 3-phosphate; Hydrogen Ion; LPA(15:0/0:0); Linoleoyl-CoA; NAD; NADH; Oleoyl-CoA; PA(15:0/18:1(9Z)); Pentadecanoyl-CoA; Phosphate; TG(15:0/18:1(9Z)/18:2(9Z,12Z))[iso6]; Water

## Description
A triglyceride (TG, triacylglycerol, TAG, or triacylglyceride) is an ester derived from glycerol and three fatty acids. Triglycerides are the main constituents of body fat in humans and other animals, as well as vegetable fat (Wikipedia). De novo biosynthesis of triglycerides is also known as the phosphatidic acid pathway. All membrane-localized enzymes are coloured dark green in the image. First, dihydroxyacetone phosphate (or glycerone phosphate) from glycolysis is used by the cytoplasmic enzyme glycerol-3-phosphate dehydrogenase [NAD(+)] to synthesize sn-glycerol 3-phosphate. Second, the mitochondrial outer membrane enzyme glycerol-3-phosphate acyltransferase esterifies an acyl-group to the sn-1 position of sn-glycerol 3-phosphate to form 1-acyl-sn-glycerol 3-phosphate (lysophosphatidic acid or LPA). The next three steps are localized to the endoplasmic reticulum membrane. The enzyme 1-acyl-sn-glycerol-3-phosphate acyltransferase converts LPA into phosphatidic acid (1,2-diacyl-sn-glycerol 3-phosphate) by esterifying an acyl-group to the sn-2 position of the glycerol backbone. Next, phosphatidate phosphatase catalyzes the conversion of phosphatidic acid into diacylglycerol. Last, the enzyme diacylglycerol O-acyltransferase synthesizes triacylglycerol from diacylglycerol and a fatty acyl-CoA.